Reactions with no subsystem in an organism or community that the file does not name (part 6 of 8)
Subsystem of Model Exported from COBRA Toolbox (pwendering/COMMIT), a genome-scale metabolic model of an organism or community that the file does not name. It holds 1624 reactions and 662 genes.

1007. MNXR102030_c
   IMP + H2O -> Inosine + Phosphate  (cytosol)
   Genes: Soil773|Soil773.peg.2847

1008. MNXR100844_c
   H2O + Inosine -> Hypoxanthine + D-Ribose  (cytosol)
   Genes: Soil773|Soil773.peg.534

1009. MNXR140148_c
   D-Ribose + ATP -> H+ + ADP + 3 ribose 5 phosphate  (cytosol)
   Genes: Soil773|Soil773.peg.2529

1010. MNXR106810_c
   Alpha-D-Ribose 1-phosphate <-> 3 ribose 5 phosphate  (cytosol)
   Genes: Soil773|Soil773.peg.1125 or Soil773|Soil773.peg.2577

1011. MNXR100845_c
   ATP + Inosine -> H+ + IMP + ADP  (cytosol)
   Genes: Soil773|Soil773.peg.2135

1012. MNXR140004_c
   IMP + L-Aspartate + GTP -> 2 H+ + GDP + Phosphate + Adenylosuccinate  (cytosol)
   Genes: Soil773|Soil773.peg.1043

1013. MNXR100830_c
   IMP + H2O + Nicotinamide adenine dinucleotide <-> H+ + Nicotinamide adenine dinucleotide - reduced + XMP  (cytosol)
   Genes: Soil773|Soil773.peg.1239 or Soil773|Soil773.peg.2732

1014. MNXR100384_c
   H2O + XMP + ATP + L-Glutamine -> 3 H+ + Diphosphate + GMP + AMP + L-Glutamate  (cytosol)
   Genes: Soil773|Soil773.peg.1238 or Soil773|Soil773.peg.2500

1015. MNXR102029_c
   H2O + XMP -> Xanthosine + Phosphate  (cytosol)
   Genes: Soil773|Soil773.peg.881

1016. MNXR105245_c
   H2O + Xanthosine -> Xanthine + D-Ribose  (cytosol)
   Genes: Soil773|Soil773.peg.534

1017. MNXR105243_c
   Xanthine + 5-Phospho-alpha-D-ribose 1-diphosphate -> H+ + Diphosphate + XMP  (cytosol)
   Genes: Soil773|Soil773.peg.2905

1018. MNXR100383_c
   2 Ammonium + XMP + ATP -> 2 H+ + Diphosphate + GMP + AMP  (cytosol)
   Genes: Soil773|Soil773.peg.1238

1019. MNXR106835_c
   IMP + H2O -> Hypoxanthine + 3 ribose 5 phosphate  (cytosol)
   Genes: Soil773|Soil773.peg.1597

1020. MNXR138486_c
   H2O + ATP + L-Glutamine + Xanthosine 5'-phosphate -> 2 H+ + Diphosphate + GMP + AMP + L-Glutamate  (cytosol)
   Genes: Soil773|Soil773.peg.1238 or Soil773|Soil773.peg.2500

1021. MNXR138658_c
   H2O + Xanthosine 5'-phosphate -> Xanthosine + Phosphate  (cytosol)
   Genes: Soil773|Soil773.peg.2847

1022. MNXR101909_c
   H2O + Nicotinate + ATP + 5-Phospho-alpha-D-ribose 1-diphosphate -> Diphosphate + Nicotinate D-ribonucleotide + ADP + Phosphate  (cytosol)
   Genes: Soil773|Soil773.peg.183

1023. MNXR102027_c
   Nicotinate D-ribonucleotide + H2O -> Nicotinate D-ribonucleoside + Phosphate  (cytosol)
   Genes: Soil773|Soil773.peg.881

1024. MNXR101960_c
   Nicotinate D-ribonucleoside + ATP -> H+ + Nicotinate D-ribonucleotide + ADP  (cytosol)
   Genes: Soil773|Soil773.peg.1884 or Soil773|Soil773.peg.881

1025. MNXR101910_c
   Diphosphate + Nicotinate D-ribonucleotide <-> Nicotinate + 5-Phospho-alpha-D-ribose 1-diphosphate  (cytosol)
   Genes: Soil773|Soil773.peg.183

1026. MNXR102011_c
   H+ + Nicotinate + Alpha-D-Ribose 1-phosphate -> Nicotinate D-ribonucleoside + Phosphate  (cytosol)

1027. MNXR101980_c
   2 H+ + Quinolinate + 5-Phospho-alpha-D-ribose 1-diphosphate -> Diphosphate + CO2 + Nicotinate D-ribonucleotide  (cytosol)
   Genes: Soil773|Soil773.peg.1608

1028. MNXR101978_c
   H+ + Nicotinate D-ribonucleotide + ATP -> Diphosphate + Deamino-NAD+  (cytosol)
   Genes: Soil773|Soil773.peg.1489

1029. MNXR101897_c
   Ammonium + ATP + Deamino-NAD+ -> H+ + Diphosphate + AMP + Nicotinamide adenine dinucleotide  (cytosol)
   Genes: Soil773|Soil773.peg.1882

1030. MNXR97678_c
   H2O + ATP + Deamino-NAD+ + L-Glutamine -> H+ + Diphosphate + AMP + Nicotinamide adenine dinucleotide + L-Glutamate  (cytosol)
   Genes: Soil773|Soil773.peg.1882

1031. MNXR97624_c
   H2O + Deamino-NAD+ <-> AMP + Nicotinate D-ribonucleotide  (cytosol)
   Genes: Soil773|Soil773.peg.1681

1032. MNXR102231_c
   Diphosphate + Orotidine 5'-phosphate <-> Orotate + 5-Phospho-alpha-D-ribose 1-diphosphate  (cytosol)
   Genes: Soil773|Soil773.peg.2575

1033. MNXR105142_c
   Uracil + 5-Phospho-alpha-D-ribose 1-diphosphate -> Diphosphate + UMP  (cytosol)
   Genes: Soil773|Soil773.peg.1573

1034. MNXR95842_c
   Diphosphate + N-(5-Phospho-D-ribosyl)anthranilate <-> 2 3 Hydroxyanthranilate + 5-Phospho-alpha-D-ribose 1-diphosphate  (cytosol)
   Genes: Soil773|Soil773.peg.579

1035. MNXR94889_c
   3 Hydroxyanthranilate + O2 -> H+ + 2 Amino 3 carboxymuconate semialdehyde  (cytosol)
   Genes: Soil773|Soil773.peg.2825

1036. MNXR103396_c
   2 Amino 3 carboxymuconate semialdehyde -> H2O + Quinolinate  (cytosol)
   Genes: Soil773|Soil773.peg.2825

1037. MNXR100464_c
   H+ + H2O + Guanine -> Ammonium + Xanthine  (cytosol)
   Genes: Soil773|Soil773.peg.633

1038. MNXR100432_c
   ATP + Guanosine -> H+ + GMP + ADP  (cytosol)
   Genes: Soil773|Soil773.peg.2135

1039. MNXR107093_c
   D-Xylulose 5-phosphate + Phosphate -> H2O + Acetyl phosphate + Glyceraldehyde 3-phosphate  (cytosol)
   Genes: Soil773|Soil773.peg.1342

1040. MNXR104918_c
   Dihydroxyacetone phosphate <-> Glyceraldehyde 3-phosphate  (cytosol)
   Genes: Soil773|Soil773.peg.1088

1041. MNXR138345_c
   beta-D-Fructose 1,6-bisphosphate <-> Glyceraldehyde 3-phosphate + Dihydroxyacetone phosphate  (cytosol)
   Genes: Soil773|Soil773.peg.2685 or Soil773|Soil773.peg.3089

1042. MNXR104869_c
   D-Xylulose 5-phosphate + D-Erythrose 4-phosphate <-> Glyceraldehyde 3-phosphate + 2 β-D-fructofuranose 6-phosphate  (cytosol)
   Genes: Soil773|Soil773.peg.2690

1043. MNXR104715_c
   2 Sedoheptulose 7-phosphate + Glyceraldehyde 3-phosphate <-> D-Erythrose 4-phosphate + 2 β-D-fructofuranose 6-phosphate  (cytosol)
   Genes: Soil773|Soil773.peg.2190

1044. MNXR99461_c
   Sedoheptulose 1 7 bisphosphate <-> D-Erythrose 4-phosphate + Dihydroxyacetone phosphate  (cytosol)
   Genes: Soil773|Soil773.peg.2685

1045. MNXR95764_c
   H2O + Dihydroxyacetone phosphate -> Dihydroxyacetone + Phosphate  (cytosol)
   Genes: Soil773|Soil773.peg.2430

1046. MNXR99460_c
   D-Fructose 1-phosphate <-> D-Glyceraldehyde + Dihydroxyacetone phosphate  (cytosol)
   Genes: Soil773|Soil773.peg.3089

1047. MNXR95709_c
   H+ + Nicotinamide adenine dinucleotide - reduced + D-Glyceraldehyde <-> Nicotinamide adenine dinucleotide + Glycerol  (cytosol)
   Genes: Soil773|Soil773.peg.3075 or Soil773|Soil773.peg.75

1048. MNXR95711_c
   H+ + D-Glyceraldehyde + Nicotinamide adenine dinucleotide phosphate - reduced -> Nicotinamide adenine dinucleotide phosphate + Glycerol  (cytosol)
   Genes: Soil773|Soil773.peg.3326 or Soil773|Soil773.peg.3796

1049. MNXR141907_c
   H2O + D-Glyceraldehyde + Nicotinamide adenine dinucleotide -> 2 H+ + Nicotinamide adenine dinucleotide - reduced + Glycerate  (cytosol)
   Genes: Soil773|Soil773.peg.2258

1050. MNXR141901_c
   Nicotinamide adenine dinucleotide + Glycerate <-> H+ + Nicotinamide adenine dinucleotide - reduced + 2-Hydroxy-3-oxopropanoate  (cytosol)
   Genes: Soil773|Soil773.peg.657 or Soil773|Soil773.peg.2583

1051. MNXR141902_c
   Nicotinamide adenine dinucleotide phosphate + Glycerate <-> H+ + 2-Hydroxy-3-oxopropanoate + Nicotinamide adenine dinucleotide phosphate - reduced  (cytosol)
   Genes: Soil773|Soil773.peg.657 or Soil773|Soil773.peg.2583

1052. MNXR115936_c
   H2O + D-Glyceraldehyde + 2 an oxidized unknown electron carrier -> H+ + (R)-Glycerate + a reduced unknown electron carrier  (cytosol)
   Genes: Soil773|Soil773.peg.936

1053. MNXR116083_c
   H+ + Nicotinamide adenine dinucleotide phosphate - reduced + 2 an oxidized unknown electron carrier <-> Nicotinamide adenine dinucleotide phosphate + a reduced unknown electron carrier  (cytosol)
   Genes: Soil773|Soil773.peg.165

1054. MNXR99877_c_2
   H+ + Nicotinamide adenine dinucleotide phosphate - reduced + Dihydroxyacetone phosphate -> Nicotinamide adenine dinucleotide phosphate + Glycerol 3-phosphate  (cytosol)
   Genes: Soil773|Soil773.peg.2286

1055. MNXR120583_c
   Myristoyl ACP + Glycerol 3-phosphate -> 1-tetradecanoyl-sn-glycerol 3-phosphate + Acyl carrier protein  (cytosol)
   Genes: Soil773|Soil773.peg.2306

1056. MNXR101551_c
   Dihydroxyacetone phosphate -> Methylglyoxal + Phosphate  (cytosol)
   Genes: none (spontaneous)

1057. MNXR95788_c
   H+ + Methylglyoxal + Nicotinamide adenine dinucleotide phosphate - reduced -> Acetol + Nicotinamide adenine dinucleotide phosphate  (cytosol)
   Genes: Soil773|Soil773.peg.1749 or Soil773|Soil773.peg.3903

1058. MNXR100354_c
   H2O + Methylglyoxal -> H+ + D-Lactate  (cytosol)
   Genes: Soil773|Soil773.peg.1784

1059. MNXR106430_c
   H2O + Methylglyoxal + Nicotinamide adenine dinucleotide -> 2 H+ + Nicotinamide adenine dinucleotide - reduced + Pyruvate  (cytosol)
   Genes: Soil773|Soil773.peg.936 or Soil773|Soil773.peg.858

1060. MNXR103400_c
   Iminoaspartate + Dihydroxyacetone phosphate -> 2 H2O + Quinolinate + Phosphate  (cytosol)

1061. MNXR99876_c
   H+ + Nicotinamide adenine dinucleotide - reduced + Dihydroxyacetone phosphate -> Glycerol 3-phosphate + Nicotinamide adenine dinucleotide  (cytosol)
   Genes: Soil773|Soil773.peg.2286

1062. MNXR95167_c
   β-D-fructofuranose + ATP <-> H+ + ADP + β-D-fructofuranose 6-phosphate  (cytosol)
   Genes: Soil773|Soil773.peg.1893

1063. MNXR115892_c
   2 β-D-fructofuranose 6-phosphate + Phosphate -> H2O + D-Erythrose 4-phosphate + Acetyl phosphate  (cytosol)
   Genes: Soil773|Soil773.peg.1342

1064. MNXR102535_c
   2 D-Glucose 6-phosphate <-> 2 β-D-fructofuranose 6-phosphate  (cytosol)
   Genes: Soil773|Soil773.peg.986

1065. MNXR101382_c
   CPD-15979 <-> 2 β-D-fructofuranose 6-phosphate  (cytosol)
   Genes: Soil773|Soil773.peg.2701

1066. MNXR138698_c
   ATP + 2 β-D-fructofuranose 6-phosphate -> H+ + ADP + beta-D-Fructose 1,6-bisphosphate  (cytosol)
   Genes: Soil773|Soil773.peg.3092 or Soil773|Soil773.peg.3311

1067. MNXR138109_c
   H2O + beta-D-Fructose 1,6-bisphosphate -> 2 β-D-fructofuranose 6-phosphate + Phosphate  (cytosol)
   Genes: Soil773|Soil773.peg.2653

1068. MNXR139083_c
   Diphosphate + 2 β-D-fructofuranose 6-phosphate <-> H+ + Phosphate + beta-D-Fructose 1,6-bisphosphate  (cytosol)
   Genes: Soil773|Soil773.peg.3311

1069. MNXR138998_c
   ATP + 2 D-Fructose <-> ADP + 2 β-D-fructofuranose 6-phosphate  (cytosol)
   Genes: Soil773|Soil773.peg.1893

1070. MNXR102536_c
   alpha-D-glucose 6-phosphate <-> 2 β-D-fructofuranose 6-phosphate  (cytosol)
   Genes: Soil773|Soil773.peg.986

1071. MNXR99910_c
   Beta D glucose 6 phosphate <-> 2 β-D-fructofuranose 6-phosphate  (cytosol)
   Genes: Soil773|Soil773.peg.986

1072. MNXR106811_c
   H2O + Nicotinamide adenine dinucleotide phosphate + Glyceraldehyde 3-phosphate -> 2 H+ + 3-Phospho-D-glycerate + Nicotinamide adenine dinucleotide phosphate - reduced  (cytosol)
   Genes: Soil773|Soil773.peg.936 or Soil773|Soil773.peg.2930

1073. MNXR102547_c
   D-Glycerate 2-phosphate <-> 3-Phospho-D-glycerate  (cytosol)
   Genes: Soil773|Soil773.peg.1362 or Soil773|Soil773.peg.3608

1074. MNXR114174_c
   H2O + Glyceraldehyde 3-phosphate + Nicotinamide adenine dinucleotide -> 2 H+ + Nicotinamide adenine dinucleotide - reduced + 3-Phospho-D-glycerate  (cytosol)
   Genes: Soil773|Soil773.peg.936 or Soil773|Soil773.peg.2930

1075. MNXR102510_c
   Sedoheptulose 7-phosphate + ATP <-> H+ + Sedoheptulose 1 7 bisphosphate + ADP  (cytosol)
   Genes: Soil773|Soil773.peg.3311

1076. MNXR104279_c
   Sedoheptulose 1 7 bisphosphate + H2O -> 2 Sedoheptulose 7-phosphate + Phosphate  (cytosol)
   Genes: Soil773|Soil773.peg.2653

1077. MNXR107282_c
   6-Phospho-D-gluconate + Nicotinamide adenine dinucleotide <-> H+ + Nicotinamide adenine dinucleotide - reduced + 2-dehydro-6-phospho-D-gluconate  (cytosol)
   Genes: Soil773|Soil773.peg.3507

1078. MNXR114219_c
   Beta D glucose 6 phosphate + Nicotinamide adenine dinucleotide <-> H+ + Nicotinamide adenine dinucleotide - reduced + 6-phospho-D-glucono-1,5-lactone  (cytosol)
   Genes: Soil773|Soil773.peg.3185

1079. MNXR108139_c
   H2O + CDP-4-dehydro-3,6-dideoxy-alpha-D-glucose + Nicotinamide adenine dinucleotide <-> H+ + Nicotinamide adenine dinucleotide - reduced + CDP-4-dehydro-6-deoxy-D-glucose  (cytosol)
   Genes: Soil773|Soil773.peg.3380 or Soil773|Soil773.peg.1632

1080. MNXR99237_c
   Hydroxymethylglutathione + Nicotinamide adenine dinucleotide <-> H+ + Nicotinamide adenine dinucleotide - reduced + S-Formylglutathione  (cytosol)
   Genes: Soil773|Soil773.peg.3075 or Soil773|Soil773.peg.75

1081. MNXR100734_c
   L-Homoserine + Nicotinamide adenine dinucleotide phosphate <-> H+ + L-Aspartate 4-semialdehyde + Nicotinamide adenine dinucleotide phosphate - reduced  (cytosol)
   Genes: Soil773|Soil773.peg.2761

1082. MNXR100735_c
   L-Homoserine + Nicotinamide adenine dinucleotide <-> H+ + Nicotinamide adenine dinucleotide - reduced + L-Aspartate 4-semialdehyde  (cytosol)
   Genes: Soil773|Soil773.peg.2441 or Soil773|Soil773.peg.2761

1083. MNXR100737_c
   ATP + L-Homoserine -> H+ + O-Phospho-L-homoserine + ADP  (cytosol)
   Genes: Soil773|Soil773.peg.2442

1084. MNXR104846_c
   O-Phospho-L-homoserine + H2O -> L-Threonine + Phosphate  (cytosol)
   Genes: Soil773|Soil773.peg.2443

1085. MNXR104833_c
   L-Threonine -> Glycine + Acetaldehyde  (cytosol)
   Genes: Soil773|Soil773.peg.1766 or Soil773|Soil773.peg.1843 or Soil773|Soil773.peg.749

1086. MNXR95725_c
   Ethanol + Nicotinamide adenine dinucleotide <-> H+ + Nicotinamide adenine dinucleotide - reduced + Acetaldehyde  (cytosol)
   Genes: Soil773|Soil773.peg.3075 or Soil773|Soil773.peg.75

1087. MNXR95749_c
   H2O + Acetaldehyde + Nicotinamide adenine dinucleotide -> 2 H+ + Nicotinamide adenine dinucleotide - reduced + Acetate  (cytosol)
   Genes: Soil773|Soil773.peg.858

1088. MNXR95750_c
   H2O + Nicotinamide adenine dinucleotide phosphate + Acetaldehyde -> 2 H+ + Acetate + Nicotinamide adenine dinucleotide phosphate - reduced  (cytosol)
   Genes: Soil773|Soil773.peg.936

1089. MNXR112902_c
   2 Ubiquinol + Acetaldehyde <-> Ubiquinone + Ethanol  (cytosol)
   Genes: Soil773|Soil773.peg.2978

1090. MNXR96457_c
   Hydrogen peroxide + Ethanol -> 2 H2O + Acetaldehyde  (cytosol)
   Genes: Soil773|Soil773.peg.839

1091. MNXR95726_c
   H+ + Nicotinamide adenine dinucleotide phosphate - reduced + Acetaldehyde -> Ethanol + Nicotinamide adenine dinucleotide phosphate  (cytosol)
   Genes: Soil773|Soil773.peg.3903

1092. MNXR112902_c
   Ethanol + ubiquinone-2 <-> 2 Ubiquinol + Acetaldehyde  (cytosol)
   Genes: Soil773|Soil773.peg.2978

1093. MNXR103402_c
   L-Threonine + Nicotinamide adenine dinucleotide -> H+ + Nicotinamide adenine dinucleotide - reduced + L-2-Amino-3-oxobutanoate  (cytosol)
   Genes: Soil773|Soil773.peg.1053

1094. MNXR96121_c
   L-Allo-threonine + Nicotinamide adenine dinucleotide phosphate <-> H+ + L-2-Amino-3-oxobutanoate + Nicotinamide adenine dinucleotide phosphate - reduced  (cytosol)
   Genes: Soil773|Soil773.peg.1425

1095. MNXR100313_c_2
   L-2-Amino-3-oxobutanoate + Coenzyme A -> Acetyl-CoA + Glycine  (cytosol)
   Genes: Soil773|Soil773.peg.1054

1096. MNXR104714_c
   L-Threonine -> Ammonium + 2-Oxobutanoate  (cytosol)
   Genes: Soil773|Soil773.peg.2455 or Soil773|Soil773.peg.2486

1097. MNXR118221_c
   L-Threonine + 2-Oxoglutarate + O2 -> CO2 + 4-Hydroxy-L-threonine + Succinate  (cytosol)
   Genes: Soil773|Soil773.peg.2758

1098. MNXR95023_c
   4-Hydroxy-L-threonine + ATP -> H+ + ADP + O-Phospho-4-hydroxy-L-threonine  (cytosol)
   Genes: Soil773|Soil773.peg.2442

1099. MNXR95024_c
   H2O + O-Phospho-4-hydroxy-L-threonine -> 4-Hydroxy-L-threonine + Phosphate  (cytosol)
   Genes: Soil773|Soil773.peg.2443

1100. MNXR109874_c
   O-Phospho-4-hydroxy-L-threonine + Nicotinamide adenine dinucleotide -> Nicotinamide adenine dinucleotide - reduced + 3 Amino 2 oxopropyl phosphate + CO2  (cytosol)
   Genes: Soil773|Soil773.peg.1940

1101. MNXR104599_c
   L-Homoserine + O-Phospho-L-serine -> O-Phospho-L-homoserine + L-Serine  (cytosol)

1102. MNXR101242_c
   Nicotinamide adenine dinucleotide phosphate + L-Serine <-> H+ + 2-Aminomalonate semialdehyde + Nicotinamide adenine dinucleotide phosphate - reduced  (cytosol)
   Genes: Soil773|Soil773.peg.1425

1103. MNXR97797_c
   Nicotinamide adenine dinucleotide phosphate + D-Serine <-> H+ + 2-Aminomalonate semialdehyde + Nicotinamide adenine dinucleotide phosphate - reduced  (cytosol)
   Genes: Soil773|Soil773.peg.1425

1104. MNXR104946_c
   Indole + L-Serine -> H2O + L-Tryptophan  (cytosol)
   Genes: Soil773|Soil773.peg.3500

1105. MNXR140843_c
   O2 + L-Tryptophan -> N Formylkynurenine  (cytosol)
   Genes: Soil773|Soil773.peg.2045

1106. MNXR104339_c
   L-Serine -> Ammonium + Pyruvate  (cytosol)
   Genes: Soil773|Soil773.peg.2771 and Soil773|Soil773.peg.2771

1107. MNXR104348_c
   L-Serine -> D-Serine  (cytosol)
   Genes: Soil773|Soil773.peg.2486

1108. MNXR140071_c
   Nicotinamide adenine dinucleotide + D-glucopyranose <-> H+ + Nicotinamide adenine dinucleotide - reduced + D-glucono-1,5-lactone  (cytosol)
   Genes: Soil773|Soil773.peg.2476

1109. MNXR100698_c
   Nicotinamide adenine dinucleotide + 2 trans 4 Hydroxy L proline <-> H+ + Nicotinamide adenine dinucleotide - reduced + 3 Hydroxy L 1 pyrroline 5 carboxylate  (cytosol)
   Genes: Soil773|Soil773.peg.1705

1110. MNXR102616_c
   3 Hydroxy L 1 pyrroline 5 carboxylate + 2 H2O + Nicotinamide adenine dinucleotide <-> H+ + Nicotinamide adenine dinucleotide - reduced + erythro-4-hydroxy-L-glutamate  (cytosol)
   Genes: Soil773|Soil773.peg.2252

1111. MNXR105368_c
   3 Hydroxy L 1 pyrroline 5 carboxylate + 2 H2O + Nicotinamide adenine dinucleotide phosphate <-> H+ + Nicotinamide adenine dinucleotide phosphate - reduced + erythro-4-hydroxy-L-glutamate  (cytosol)
   Genes: Soil773|Soil773.peg.2252

1112. MNXR100699_c
   Nicotinamide adenine dinucleotide phosphate + 2 trans 4 Hydroxy L proline <-> H+ + 3 Hydroxy L 1 pyrroline 5 carboxylate + Nicotinamide adenine dinucleotide phosphate - reduced  (cytosol)
   Genes: Soil773|Soil773.peg.1705

1113. MNXR114634_c
   (R)-2-hydroxyglutarate + Nicotinamide adenine dinucleotide <-> H+ + Nicotinamide adenine dinucleotide - reduced + 2-Oxoglutarate  (cytosol)
   Genes: Soil773|Soil773.peg.1577

1114. MNXR102243_c
   H+ + 2-Oxoglutarate -> CO2 + Succinic semialdehyde  (cytosol)
   Genes: Soil773|Soil773.peg.2931

1115. MNXR104542_c
   Coenzyme A + Succinic semialdehyde + Nicotinamide adenine dinucleotide phosphate <-> H+ + Nicotinamide adenine dinucleotide phosphate - reduced + Succinyl-CoA  (cytosol)
   Genes: Soil773|Soil773.peg.936 or Soil773|Soil773.peg.2930

1116. MNXR115983_c
   D-threo-isocitrate + Nicotinamide adenine dinucleotide phosphate <-> CO2 + 2-Oxoglutarate + Nicotinamide adenine dinucleotide phosphate - reduced  (cytosol)
   Genes: Soil773|Soil773.peg.70

1117. MNXR100245_c
   2 H+ + 2-Oxoglutarate + L-Glutamine + 4 Reducedferredoxin -> 4 L-Glutamate + 4 Oxidizedferredoxin  (cytosol)
   Genes: Soil773|Soil773.peg.3415

1118. R11768_c
   H2O + 2 5 Dioxopentanoate + Nicotinamide adenine dinucleotide <-> H+ + Nicotinamide adenine dinucleotide - reduced + 2-Oxoglutarate  (cytosol)
   Genes: Soil773|Soil773.peg.936 or Soil773|Soil773.peg.858

1119. MNXR100022_c
   H+ + UTP + D-Glucose 1-phosphate -> Diphosphate + UDPglucose  (cytosol)
   Genes: Soil773|Soil773.peg.1288

1120. MNXR138907_c
   UDPglucose <-> UDPgalactose  (cytosol)
   Genes: Soil773|Soil773.peg.1629 or Soil773|Soil773.peg.2412 or Soil773|Soil773.peg.2713

1121. MNXR138916_c
   Alpha-D-Galactose 1-phosphate + UDPglucose <-> D-Glucose 1-phosphate + UDPgalactose  (cytosol)

1122. MNXR100243_c
   H+ + ATP + D-Glucose 1-phosphate -> Diphosphate + ADPglucose  (cytosol)
   Genes: Soil773|Soil773.peg.1288

1123. MNXR100223_c
   ADPglucose -> H+ + ADP + Glycogen  (cytosol)

1124. MNXR100214_c
   Phosphate + Glycogen -> D-Glucose 1-phosphate  (cytosol)

1125. MNXR102548_c
   D-Glucose 1-phosphate <-> D-Glucose 6-phosphate  (cytosol)
   Genes: Soil773|Soil773.peg.1125 or Soil773|Soil773.peg.2282

1126. MNXR99909_c
   D-Glucose 6-phosphate <-> Beta D glucose 6 phosphate  (cytosol)
   Genes: Soil773|Soil773.peg.986

1127. MNXR99903_c
   Nicotinamide adenine dinucleotide phosphate + Beta D glucose 6 phosphate -> H+ + 6-phospho-D-glucono-1,5-lactone + Nicotinamide adenine dinucleotide phosphate - reduced  (cytosol)
   Genes: Soil773|Soil773.peg.3185

1128. MNXR107081_c
   beta D Glucose + ATP <-> H+ + Beta D glucose 6 phosphate + ADP  (cytosol)
   Genes: Soil773|Soil773.peg.2281

1129. MNXR99911_c
   alpha-D-glucose 6-phosphate <-> Beta D glucose 6 phosphate  (cytosol)
   Genes: Soil773|Soil773.peg.986

1130. MNXR140129_c
   α-D-glucopyranose 1-phosphate <-> 2 D-Glucose 6-phosphate  (cytosol)
   Genes: Soil773|Soil773.peg.1125 or Soil773|Soil773.peg.2577

1131. R11783_c
   2 D-Glucose 6-phosphate + ADPglucose <-> Alpha,alpha'-Trehalose 6-phosphate + ADP  (cytosol)
   Genes: Soil773|Soil773.peg.1878

1132. MNXR104926_c
   H2O + Alpha,alpha'-Trehalose 6-phosphate -> TRHL + Phosphate  (cytosol)
   Genes: Soil773|Soil773.peg.1876

1133. MNXR95163_c
   TRHL + H2O <-> 2 D-Glucose  (cytosol)
   Genes: Soil773|Soil773.peg.2477

1134. MNXR134274_c
   D-Glucose <-> beta D Glucose  (cytosol)
   Genes: Soil773|Soil773.peg.2487

1135. MNXR124067_c
   TRHL + H2O -> beta D Glucose + alpha-D-glucopyranose  (cytosol)
   Genes: Soil773|Soil773.peg.2477

1136. MNXR105077_c
   alpha-D-glucose 6-phosphate + UDPglucose <-> 2 UDP + Alpha,alpha'-Trehalose 6-phosphate  (cytosol)
   Genes: Soil773|Soil773.peg.1878

1137. MNXR101935_c
   UDP + ATP <-> UTP + ADP  (cytosol)
   Genes: Soil773|Soil773.peg.1249

1138. MNXR102055_c
   UTP + H2O -> H+ + Diphosphate + UMP  (cytosol)
   Genes: Soil773|Soil773.peg.1681

1139. MNXR102056_c
   H2O + ITP -> H+ + Diphosphate + IMP  (cytosol)
   Genes: Soil773|Soil773.peg.550

1140. MNXR100460_c
   H+ + GDP + Phosphoenolpyruvate -> Pyruvate + GTP  (cytosol)
   Genes: Soil773|Soil773.peg.2683

1141. MNXR107146_c
   Oxaloacetate + L-arogenate <-> L-Aspartate + Prephenate  (cytosol)
   Genes: Soil773|Soil773.peg.2323

1142. MNXR96059_c
   H2O + ATP + L-Glutamine + L-Aspartate -> H+ + Diphosphate + AMP + L-Asparagine + L-Glutamate  (cytosol)
   Genes: Soil773|Soil773.peg.1109 or Soil773|Soil773.peg.3818

1143. MNXR96056_c
   L-Asparagine + H2O -> Ammonium + L-Aspartate  (cytosol)
   Genes: Soil773|Soil773.peg.1663 or Soil773|Soil773.peg.423

1144. MNXR96077_c
   H+ + L-Aspartate -> CO2 + Beta-Alanine  (cytosol)
   Genes: Soil773|Soil773.peg.987

1145. MNXR96091_c
   Ubiquinone-8 + L-Aspartate -> H+ + Ubiquinol-8 + Iminoaspartate  (cytosol)

1146. MNXR96085_c
   ATP + L-Aspartate -> 4-Phospho-L-aspartate + ADP  (cytosol)
   Genes: Soil773|Soil773.peg.1811

1147. MNXR96039_c
   H+ + 4-Phospho-L-aspartate + Nicotinamide adenine dinucleotide phosphate - reduced -> L-Aspartate 4-semialdehyde + Nicotinamide adenine dinucleotide phosphate + Phosphate  (cytosol)
   Genes: Soil773|Soil773.peg.3506

1148. MNXR96060_c
   2 Ammonium + ATP + L-Aspartate -> H+ + Diphosphate + AMP + L-Asparagine  (cytosol)
   Genes: Soil773|Soil773.peg.1109

1149. MNXR95949_c
   L-Citrulline + ATP + L-Aspartate -> H+ + Diphosphate + AMP + L Argininosuccinate  (cytosol)
   Genes: Soil773|Soil773.peg.951

1150. MNXR96094_c
   O2 + L-Aspartate -> H+ + Hydrogen peroxide + Iminoaspartate  (cytosol)
   Genes: Soil773|Soil773.peg.103

1151. MNXR103121_c
   Prephenate + Nicotinamide adenine dinucleotide -> Nicotinamide adenine dinucleotide - reduced + CO2 + 3-(4-Hydroxyphenyl)pyruvate  (cytosol)
   Genes: Soil773|Soil773.peg.1218 or Soil773|Soil773.peg.1349

1152. MNXR113232_c
   H2O + L-Tyrosine + Nicotinamide adenine dinucleotide <-> H+ + Nicotinamide adenine dinucleotide - reduced + 2 Ammonium + 3-(4-Hydroxyphenyl)pyruvate  (cytosol)
   Genes: Soil773|Soil773.peg.3463

1153. MNXR138717_c
   H+ + Prephenate -> CO2 + H2O + Phenylpyruvate  (cytosol)
   Genes: Soil773|Soil773.peg.1350

1154. MNXR103122_c
   Nicotinamide adenine dinucleotide phosphate + Prephenate -> CO2 + 3-(4-Hydroxyphenyl)pyruvate + Nicotinamide adenine dinucleotide phosphate - reduced  (cytosol)
   Genes: Soil773|Soil773.peg.1218

1155. MNXR106478_c
   ATP + NDP -> ADP + 2 a nucleoside triphosphate  (cytosol)
   Genes: Soil773|Soil773.peg.1249

1156. MNXR100304_c
   H2O + Glyoxylate + Nicotinamide adenine dinucleotide <-> 2 H+ + Nicotinamide adenine dinucleotide - reduced + Oxalate  (cytosol)
   Genes: Soil773|Soil773.peg.2258

1157. MNXR102233_c
   H+ + Oxalate -> CO2 + Formate  (cytosol)
   Genes: Soil773|Soil773.peg.720

1158. MNXR100763_c
   H2O + Pyridoxamine 5'-phosphate -> Pyridoxamine + Phosphate  (cytosol)

1159. MNXR103365_c
   Ammonium + 2 H2O + Pyridoxal + 0.5 O2 <-> 2 Hydrogen peroxide + Pyridoxamine  (cytosol)
   Genes: Soil773|Soil773.peg.1709

1160. MNXR103367_c
   H2O + O2 + Pyridoxamine -> 2 Ammonium + Hydrogen peroxide + Pyridoxal  (cytosol)
   Genes: Soil773|Soil773.peg.1709

1161. MNXR103361_c
   ATP + Pyridoxal -> H+ + Pyridoxal 5'-phosphate + ADP  (cytosol)

1162. MNXR103366_c
   Pyridoxine + Nicotinamide adenine dinucleotide phosphate <-> H+ + Pyridoxal + Nicotinamide adenine dinucleotide phosphate - reduced  (cytosol)
   Genes: Soil773|Soil773.peg.2365

1163. MNXR103355_c
   H2O + Pyridoxamine 5'-phosphate + O2 -> Ammonium + Pyridoxal 5'-phosphate + Hydrogen peroxide  (cytosol)
   Genes: Soil773|Soil773.peg.1709

1164. MNXR116785_c
   Coenzyme A + H2O + Nicotinamide adenine dinucleotide + (S)-methylmalonate-semialdehyde -> H+ + Nicotinamide adenine dinucleotide - reduced + Bicarbonate + Propanoyl-CoA  (cytosol)
   Genes: Soil773|Soil773.peg.936

1165. MNXR100482_c
   CO2 + H2O <-> H+ + Bicarbonate  (cytosol)
   Genes: Soil773|Soil773.peg.937 (can also be spontaneous)

1166. MNXR101411_c
   ATP + Dimethylacryloyl CoA + Bicarbonate -> H+ + ADP + Phosphate + 3 Methylglutaconyl CoA  (cytosol)
   Genes: Soil773|Soil773.peg.3469 or Soil773|Soil773.peg.3544

1167. MNXR107307_c
   HMG CoA <-> H2O + 3 Methylglutaconyl CoA  (cytosol)
   Genes: Soil773|Soil773.peg.3543

1168. MNXR114256_c
   ATP + Bicarbonate <-> Carboxyphosphate + ADP  (cytosol)
   Genes: Soil773|Soil773.peg.1302 or Soil773|Soil773.peg.1303

1169. MNXR114257_c
   Carboxyphosphate + 2 Ammonium <-> carbamate + Phosphate  (cytosol)
   Genes: Soil773|Soil773.peg.1302 or Soil773|Soil773.peg.1303

1170. MNXR106966_c
   ATP + carbamate <-> Carbamoyl phosphate + ADP  (cytosol)
   Genes: Soil773|Soil773.peg.1302 or Soil773|Soil773.peg.1303

1171. MNXR110930_c
   Carbamoyl phosphate + N2-Acetyl-L-ornithine -> H+ + N Acetyl L citrulline + Phosphate  (cytosol)
   Genes: Soil773|Soil773.peg.954

1172. MNXR112547_c
   H2O + N Acetyl L citrulline -> L-Citrulline + Acetate  (cytosol)
   Genes: Soil773|Soil773.peg.950

1173. MNXR95762_c
   H2O + Nicotinamide adenine dinucleotide + (S)-methylmalonate-semialdehyde <-> H+ + Nicotinamide adenine dinucleotide - reduced + methylmalonate  (cytosol)
   Genes: Soil773|Soil773.peg.936

1174. MNXR108133_c
   Coenzyme A + methylmalonate + ATP <-> Diphosphate + AMP + L methylmalonyl CoA  (cytosol)
   Genes: Soil773|Soil773.peg.1370

1175. MNXR138828_c
   O-Succinyl-L-homoserine + Hydrogen sulfide -> H+ + Succinate + L-Homocysteine  (cytosol)
   Genes: Soil773|Soil773.peg.2706

1176. MNXR96994_c
   H2O + L-Cysteine -> 2 Ammonium + Pyruvate + hydrogen sulfide  (cytosol)
   Genes: Soil773|Soil773.peg.2706 or Soil773|Soil773.peg.2760

1177. MNXR107552_c_r
   L-Cysteine + O-Succinyl-L-homoserine -> Succinate + D-cystathionine  (cytosol)
   Genes: Soil773|Soil773.peg.2706 or Soil773|Soil773.peg.2760

1178. MNXR104384_c
   H2O + O-Succinyl-L-homoserine -> H+ + Ammonium + 2-Oxobutanoate + Succinate  (cytosol)
   Genes: Soil773|Soil773.peg.2706

1179. MNXR142121_c
   5-Methyltetrahydrofolate + Nicotinamide adenine dinucleotide <-> H+ + Nicotinamide adenine dinucleotide - reduced + 5 10 Methylenetetrahydrofolate  (cytosol)
   Genes: Soil773|Soil773.peg.2000

1180. MNXR106869_c
   L-Valine + H2O + Nicotinamide adenine dinucleotide phosphate <-> H+ + 2 Ammonium + 3-Methyl-2-oxobutanoate + Nicotinamide adenine dinucleotide phosphate - reduced  (cytosol)
   Genes: Soil773|Soil773.peg.3463

1181. MNXR97134_c
   D-Alanine + H2O + O2 -> Ammonium + Hydrogen peroxide + Pyruvate  (cytosol)
   Genes: Soil773|Soil773.peg.1466 or Soil773|Soil773.peg.2314

1182. MNXR95678_c
   2 D-Alanine + ATP -> H+ + D-Alanyl-D-alanine + ADP + Phosphate  (cytosol)
   Genes: Soil773|Soil773.peg.1952

1183. MNXR95675_c
   H2O + D-Alanyl-D-alanine -> 2 D-Alanine  (cytosol)
   Genes: Soil773|Soil773.peg.44

1184. MNXR100946_c
   H2O + L Kynurenine -> H+ + Anthranilate + L-Alanine  (cytosol)
   Genes: Soil773|Soil773.peg.1411

1185. MNXR99617_c
   2 H+ + H2O + N-Formimidoyl-L-glutamate -> N-Formyl-L-glutamate + Ammonium  (cytosol)
   Genes: Soil773|Soil773.peg.3481

1186. MNXR137949_c
   H+ + H2O + 4-Imidazolone-5-propanoate -> N Formimino L glutamate  (cytosol)
   Genes: Soil773|Soil773.peg.3484

1187. MNXR139092_c
   H2O + N Formimino L glutamate -> N-Formyl-L-glutamate + 2 Ammonium  (cytosol)
   Genes: Soil773|Soil773.peg.3481

1188. MNXR107887_c
   L-Histidinol + Nicotinamide adenine dinucleotide <-> H+ + Nicotinamide adenine dinucleotide - reduced + L Histidinal  (cytosol)
   Genes: Soil773|Soil773.peg.2810

1189. MNXR106847_c
   H2O + L Histidinal + Nicotinamide adenine dinucleotide -> 2 H+ + Nicotinamide adenine dinucleotide - reduced + L-Histidine  (cytosol)
   Genes: Soil773|Soil773.peg.2810

1190. MNXR100030_c
   H2O + L-Glutamine -> Ammonium + L-Glutamate  (cytosol)
   Genes: Soil773|Soil773.peg.1882

1191. MNXR99889_c
   C'-(3-Indolyl)-glycerol 3-phosphate -> Indole + Glyceraldehyde 3-phosphate  (cytosol)
   Genes: Soil773|Soil773.peg.3499 or Soil773|Soil773.peg.3500

1192. MNXR96708_c
   Chorismate -> Prephenate  (cytosol)
   Genes: Soil773|Soil773.peg.1350

1193. MNXR96711_c
   Chorismate -> 4-Hydroxybenzoate + Pyruvate  (cytosol)
   Genes: Soil773|Soil773.peg.3624

1194. MNXR139517_c
   4-Hydroxybenzoate + all-trans-nonaprenyl diphosphate <-> Diphosphate + Nonaprenyl 4 hydroxybenzoate  (cytosol)
   Genes: Soil773|Soil773.peg.2461

1195. MNXR106877_c
   H+ + 4-Hydroxybenzoate -> CO2 + phenol  (cytosol)
   Genes: Soil773|Soil773.peg.1219

1196. MNXR96224_c
   Coenzyme A + 4-Hydroxybenzoate + ATP -> Diphosphate + AMP + 4 hydroxybenoyl CoA  (cytosol)
   Genes: Soil773|Soil773.peg.1370

1197. MNXR119021_c
   (R)-2-hydroxyglutarate + 2 an oxidized unknown electron carrier -> 2-Oxoglutarate + a reduced unknown electron carrier  (cytosol)
   Genes: Soil773|Soil773.peg.1576

1198. MNXR95414_c
   O-Acetyl-L-serine + hydrogen selenide -> H+ + Acetate + L-selenocysteine  (cytosol)
   Genes: Soil773|Soil773.peg.3852 or Soil773|Soil773.peg.780 or Soil773|Soil773.peg.1217

1199. MNXR108282_c
   3 H2O + 3 Nicotinamide adenine dinucleotide phosphate + hydrogen selenide -> 5 H+ + selenite + 3 Nicotinamide adenine dinucleotide phosphate - reduced  (cytosol)
   Genes: Soil773|Soil773.peg.779 or Soil773|Soil773.peg.3899

1200. MNXR95306_c
   Flavin adenine dinucleotide reduced + Trans-2-Methylbut-2-enoyl-CoA -> H+ + Flavin adenine dinucleotide oxidized + 2-Methylbutanoyl-CoA  (cytosol)
   Genes: Soil773|Soil773.peg.468

1201. MNXR101752_c
   2 H+ + 5,10-Methylenetetrahydrofolate + Nicotinamide adenine dinucleotide phosphate - reduced -> 5-Methyltetrahydrofolate + Nicotinamide adenine dinucleotide phosphate  (cytosol)
   Genes: Soil773|Soil773.peg.2000

1202. MNXR114430_c
   H+ + 3-(Methylthio)propanoyl-CoA + ETF-Oxidized <-> 3-(Methylthio)acryloyl-CoA + ETF-Reduced  (cytosol)
   Genes: Soil773|Soil773.peg.232

1203. MNXR114430_c
   3-(Methylthio)propanoyl-CoA + Flavin adenine dinucleotide oxidized <-> 3-(Methylthio)acryloyl-CoA + Flavin adenine dinucleotide reduced  (cytosol)
   Genes: Soil773|Soil773.peg.232

1204. MNXR123792_c
   Ubiquinone + ETF-Reduced -> H+ + 2 Ubiquinol + ETF-Oxidized  (cytosol)
   Genes: Soil773|Soil773.peg.2723

1205. MNXR123141_c
   H+ + Isovaleryl-CoA + ETF-Oxidized -> Dimethylacryloyl CoA + ETF-Reduced  (cytosol)
   Genes: Soil773|Soil773.peg.468 or Soil773|Soil773.peg.3465

1206. MNXR118568_c
   H+ + Octanoyl-CoA (n-C8:0CoA) + ETF-Oxidized <-> Trans-Oct-2-enoyl-CoA + ETF-Reduced  (cytosol)
   Genes: Soil773|Soil773.peg.886 or Soil773|Soil773.peg.3465 or Soil773|Soil773.peg.2744

1207. MNXR118590_c
   H+ + Dodecanoyl-CoA (n-C12:0CoA) + ETF-Oxidized <-> Trans-Dodec-2-enoyl-CoA + ETF-Reduced  (cytosol)
   Genes: Soil773|Soil773.peg.886 or Soil773|Soil773.peg.3465 or Soil773|Soil773.peg.2744

1208. MNXR95314_c
   Dodecanoyl CoA n C120CoA + Nicotinamide adenine dinucleotide <-> H+ + Nicotinamide adenine dinucleotide - reduced + Trans-Dodec-2-enoyl-CoA  (cytosol)
   Genes: Soil773|Soil773.peg.886

1209. MNXR97890_c
   (S)-3-Hydroxydodecanoyl-CoA <-> H2O + Trans-Dodec-2-enoyl-CoA  (cytosol)
   Genes: Soil773|Soil773.peg.1251 or Soil773|Soil773.peg.2887 or Soil773|Soil773.peg.975

1210. MNXR95304_c
   Flavin adenine dinucleotide oxidized + Octanoyl-CoA (n-C8:0CoA) <-> Flavin adenine dinucleotide reduced + Trans-Oct-2-enoyl-CoA  (cytosol)
   Genes: Soil773|Soil773.peg.2179 or Soil773|Soil773.peg.232 or Soil773|Soil773.peg.2744 or Soil773|Soil773.peg.886

1211. MNXR97888_c
   (S)-3-Hydroxyoctanoyl-CoA <-> H2O + Trans-Oct-2-enoyl-CoA  (cytosol)
   Genes: Soil773|Soil773.peg.1251 or Soil773|Soil773.peg.2887 or Soil773|Soil773.peg.975

1212. MNXR95318_c
   Flavin adenine dinucleotide reduced + Dimethylacryloyl CoA -> H+ + Flavin adenine dinucleotide oxidized + Isovaleryl-CoA  (cytosol)
   Genes: Soil773|Soil773.peg.3465

1213. MNXR107586_c
   Glutaryl-CoA + Enzyme N6-(dihydrolipoyl)lysine <-> Coenzyme A + S-Glutaryldihydrolipoamide  (cytosol)
   Genes: Soil773|Soil773.peg.3863

1214. MNXR103352_c
   H2O + L-Glutamate 5-semialdehyde + Nicotinamide adenine dinucleotide -> 2 H+ + Nicotinamide adenine dinucleotide - reduced + L-Glutamate  (cytosol)
   Genes: Soil773|Soil773.peg.2252 or Soil773|Soil773.peg.2930

1215. MNXR96800_c
   2 H+ + N-Carbamoylputrescine + H2O -> Putrescine + CO2 + 2 Ammonium  (cytosol)
   Genes: Soil773|Soil773.peg.1101

1216. MNXR95319_c
   Flavin adenine dinucleotide reduced + 2-Methylprop-2-enoyl-CoA -> H+ + Flavin adenine dinucleotide oxidized + Isobutyryl-CoA  (cytosol)
   Genes: Soil773|Soil773.peg.468

1217. MNXR138517_c
   Nicotinamide adenine dinucleotide + (1R,2S)-homoisocitrate -> H+ + Nicotinamide adenine dinucleotide - reduced + oxalo-glutarate  (cytosol)
   Genes: Soil773|Soil773.peg.1008 or Soil773|Soil773.peg.2450

1218. MNXR102234_c
   oxalo-glutarate -> CO2 + 2 Oxoadipate  (cytosol)
   Genes: Soil773|Soil773.peg.1008 or Soil773|Soil773.peg.2450

1219. MNXR134246_c
   H2O + Cystathionine -> Ammonium + 2-Oxobutanoate + L-Cysteine  (cytosol)
   Genes: Soil773|Soil773.peg.2706

1220. MNXR101443_c
   Nicotinamide adenine dinucleotide phosphate + L-Malate -> CO2 + Pyruvate + Nicotinamide adenine dinucleotide phosphate - reduced  (cytosol)
   Genes: Soil773|Soil773.peg.2169

1221. MNXR104060_c
   ADP + Reduced thioredoxin -> Oxidized thioredoxin + H2O + DADP  (cytosol)
   Genes: Soil773|Soil773.peg.2116 or Soil773|Soil773.peg.2200 or Soil773|Soil773.peg.2344 or (Soil773|Soil773.peg.2344 and Soil773|Soil773.peg.2346)

1222. MNXR104062_c
   GDP + Reduced thioredoxin -> Oxidized thioredoxin + H2O + DGDP  (cytosol)
   Genes: Soil773|Soil773.peg.2116 or Soil773|Soil773.peg.2200 or Soil773|Soil773.peg.2344 or (Soil773|Soil773.peg.2344 and Soil773|Soil773.peg.2346)

1223. MNXR104066_c
   UDP + Reduced thioredoxin -> Oxidized thioredoxin + H2O + DUDP  (cytosol)
   Genes: Soil773|Soil773.peg.2116 or Soil773|Soil773.peg.2200 or Soil773|Soil773.peg.2344 or (Soil773|Soil773.peg.2344 and Soil773|Soil773.peg.2346)

1224. MNXR104815_c
   Hydrogen peroxide + Reduced thioredoxin -> Oxidized thioredoxin + 2 H2O  (cytosol)
   Genes: Soil773|Soil773.peg.2156 or Soil773|Soil773.peg.3116 or (Soil773|Soil773.peg.2156 and Soil773|Soil773.peg.2200)

1225. MNXR95901_c
   Adenosine 5'-phosphosulfate + Reduced thioredoxin -> H+ + Sulfite + AMP + Oxidized thioredoxin  (cytosol)
   Genes: Soil773|Soil773.peg.3856

1226. MNXR102376_c
   3'-Phosphoadenylyl sulfate + Reduced thioredoxin -> H+ + Sulfite + Oxidized thioredoxin + Adenosine 3',5'-bisphosphate  (cytosol)
   Genes: Soil773|Soil773.peg.3856

1227. MNXR96321_c
   H2O + Adenosine 3',5'-bisphosphate -> AMP + Phosphate  (cytosol)
   Genes: Soil773|Soil773.peg.1682 or Soil773|Soil773.peg.1684

1228. MNXR95456_c
   Adenosine + ATP -> H+ + AMP + ADP  (cytosol)
   Genes: Soil773|Soil773.peg.2135 or Soil773|Soil773.peg.3309

1229. MNXR95457_c
   Adenosine + GTP -> H+ + AMP + GDP  (cytosol)
   Genes: Soil773|Soil773.peg.2135

1230. MNXR95459_c
   H2O + Adenosine -> Adenine + D-Ribose  (cytosol)
   Genes: Soil773|Soil773.peg.534

1231. MNXR101893_c
   H+ + 2-Demethylmenaquinone 8 + Nicotinamide adenine dinucleotide phosphate - reduced -> Nicotinamide adenine dinucleotide phosphate + 2-Demethylmenaquinol 8  (cytosol)
   Genes: Soil773|Soil773.peg.1330

1232. MNXR97421_c
   (S)-Dihydroorotate + Menaquinone 8 -> Menaquinol 8 + Orotate  (cytosol)
   Genes: Soil773|Soil773.peg.863

1233. MNXR101863_c
   H+ + Nicotinamide adenine dinucleotide - reduced + Menaquinone 8 -> Menaquinol 8 + Nicotinamide adenine dinucleotide  (cytosol)
   Genes: Soil773|Soil773.peg.1265 or Soil773|Soil773.peg.472 or (Soil773|Soil773.peg.1179 and Soil773|Soil773.peg.3735 and Soil773|Soil773.peg.3737)

1234. MNXR101892_c
   H+ + Menaquinone 8 + Nicotinamide adenine dinucleotide phosphate - reduced -> Menaquinol 8 + Nicotinamide adenine dinucleotide phosphate  (cytosol)
   Genes: Soil773|Soil773.peg.1330 or Soil773|Soil773.peg.472

1235. MNXR95633_c
   5-amino-1-(5-phospho-D-ribosyl)imidazole + H2O -> Glycolaldehyde + 0.5 O2 + 4-Amino-5-hydroxymethyl-2-methylpyrimidine + Phosphate  (cytosol)